Nitrogen Metabolism in Shigella dysenteriae Sd197
Subsystem of Shigella dysenteriae Sd197 (cnapy-org/metabolic-pathway-maps), a genome-scale metabolic model of Shigella dysenteriae Sd197. It holds 6 reactions and 9 genes.

1. NADH:flavorubredoxin oxidoreductase (NHFRBO), EC 1.7.1.14
   H+ + NADH + 2 Nitric oxide => H2O + Nitrous oxide + NAD+  (cytosol)
   Genes: SDY_2907 and ygbD [SDY_2908]

2. Nitrate reductase (Ubiquinol-8) (NO3R1bpp)
   Nitrate [periplasm] + Ubiquinol-8 [cytosol] => H2O [periplasm] + Nitrite [periplasm] + Ubiquinone-8 [cytosol]
   Genes: napG [SDY_0873] and napA [SDY_0872] and napB [SDY_0875] and napC [SDY_0876] and napH [SDY_0874]

3. Nitrate reductase (Menaquinol-8) (periplasm) (NO3R2bpp), EC 1.7.99.4
   Menaquinol 8 [cytosol] + Nitrate [periplasm] => H2O [periplasm] + Menaquinone 8 [cytosol] + Nitrite [periplasm]
   Genes: napA [SDY_0872] and napB [SDY_0875] and napC [SDY_0876]

4. Nitric oxide dioxygenase (NODOx), EC 1.14.12.17
   NADH + 2 Nitric oxide + 2 O2 => H+ + NAD+ + 2 Nitrate  (cytosol)
   Genes: hmpA [SDY_2742]

5. Nitric oxide dioxygenase (NODOy), EC 1.14.12.17
   NADPH + 2 Nitric oxide + 2 O2 => H+ + NADP+ + 2 Nitrate  (cytosol)
   Genes: hmpA [SDY_2742]

6. Ureidoglycolate hydrolase (UGLYCH), EC 3.5.1.116, 3.5.3.19
   H2O + 2 H+ + (-)-Ureidoglycolate => CO2 + Glyoxylate + 2 Ammonium  (cytosol)
   Genes: ybbT [SDY_0397]

Genes: SDY_2907, ygbD, napG, napA, napB, napC, napH, hmpA, ybbT